Magnetospirillum_magneticum_AMB-1_SEED_model (yw595/SEED): Proline Synthesis
Organism: Paramagnetospirillum magneticum
4 reactions and 3 genes.

- ATP + L-Glutamate + H+ ⇌ ADP + L-Glutamyl 5-phosphate in the cytosol. ATP:L-glutamate 5-phosphotransferase (EC 2.7.2.11), encoded by peg.3660.
- NADPH + L-Glutamyl 5-phosphate → NADP + Phosphate + L-Glutamate5-semialdehyde in the cytosol. L-Glutamate-5-semialdehyde:NADP+ 5-oxidoreductase (phosphorylationg) (EC 1.2.1.41), encoded by peg.3662.
- NAD + L-Proline ⇌ NADH + H+ + 1-Pyrroline-5-carboxylate in the cytosol. L-Proline:NAD+ 5-oxidoreductase (EC 1.5.1.2), encoded by peg.515.
- NADP + L-Proline ⇌ NADPH + H+ + 1-Pyrroline-5-carboxylate in the cytosol. L-Proline:NADP+ 5-oxidoreductase (EC 1.5.1.2), encoded by peg.515.